# De Novo Triacylglycerol Biosynthesis TG(a-25:0/8:0/i-14:0) (PW148626)

Organism: Mus musculus
Category: Metabolic
Propagated by homology from PW040006

## Description
A triglyceride (TG, triacylglycerol, TAG, or triacylglyceride) is an ester derived from glycerol and three fatty acids. Triglycerides are the main constituents of body fat in humans and other animals, as well as vegetable fat. They are also present in the blood to enable the bidirectional transference of adipose fat and blood glucose from the liver, and are a major component of human skin oils. (Wikipedia) De novo biosynthesis of triglycerides is also known as the phosphatidic acid pathway, and it is mainly associated with the liver and adipose tissue. All membrane-localized enzymes are coloured dark green in the image. First, dihydroxyacetone phosphate (or glycerone phosphate) from glycolysis is used by the cytosolic enzyme glycerol-3-phosphate dehydrogenase [NAD(+)] to synthesize sn-glycerol 3-phosphate. Second, the mitochondrial outer membrane enzyme glycerol-3-phosphate acyltransferase esterifies an acyl-group to the sn-1 position of sn-glycerol 3-phosphate to form 1-acyl-sn-glycerol 3-phosphate (lysophosphatidic acid or LPA). The next three steps are localized to the endoplasmic reticulum membrane. The enzyme 1-acyl-sn-glycerol-3-phosphate acyltransferase converts LPA into phosphatidic acid (1,2-diacyl-sn-glycerol 3-phosphate) by esterifying an acyl-group to the sn-2 position of the glycerol backbone. Next, magnesium-dependent phosphatidate phosphatase catalyzes the conversion of phosphatidic acid into diacylglycerol. Last, the enzyme diacylglycerol O-acyltransferase synthesizes triacylglycerol from diacylglycerol and a fatty acyl-CoA.

## Reactions among these elements
1. Dihydroxyacetone phosphate + NADH => Glycerol 3-phosphate + NAD; catalysed by Glycerol-3-phosphate dehydrogenase [NAD(+)], cytoplasmic (Gpd1)
2. Anteisopentacosanoyl-CoA + Glycerol 3-phosphate => Coenzyme A + LysoPA(a-25:0/0:0); catalysed by Glycerol-3-phosphate acyltransferase (Gpam)
3. LysoPA(a-25:0/0:0) + Octanoyl-CoA => Coenzyme A + PA(a-25:0/8:0); catalysed by 1-Acyl-sn-glycerol-3-phosphate acyltransferase
4. PA(a-25:0/8:0) + Water => DG(a-25:0/8:0/0:0) + Phosphate; catalysed by Phosphatidate phosphatase
5. DG(a-25:0/8:0/0:0) + Isotetradecanoyl-CoA => TG(a-25:0/8:0/i-14:0) + Coenzyme A; catalysed by Diacylglycerol O-acyltransferase

## Proteins
Glycerol-3-phosphate dehydrogenase [NAD(+)], cytoplasmic (Gpd1, P13707)

## Metabolites
Anteisopentacosanoyl-CoA; Coenzyme A; DG(a-25:0/8:0/0:0); Dihydroxyacetone phosphate; Glycerol 3-phosphate; Hydrogen Ion; Isotetradecanoyl-CoA; LysoPA(a-25:0/0:0); NAD; NADH; Octanoyl-CoA; PA(a-25:0/8:0); Phosphate; TG(a-25:0/8:0/i-14:0); Water